Alanine, aspartate and glutamate metabolism in Ruminococcus sp. CAG:330 (metagenomic species pangenome msp_0282)
Subsystem of Gut microbiome atlas model msp_0282, a genome-scale metabolic model of Ruminococcus sp. CAG:330 (metagenomic species pangenome msp_0282). It holds 15 reactions.
The model file names no subsystems; reactions are grouped by the subsystem or pathway that their identifiers have in BiGG, VMH, KEGG or MetaCyc, so a group may be only a fragment of its pathway.

- NADH + NH3 + 2-Oxoglutarate + H+ -> H2O + NAD + L-Glutamate in the cytosol. L-Glutamate:NAD+ oxidoreductase (deaminating) (EC 1.4.1.2, 1.4.1.3, 1.4.1.4), no gene assigned.
- ATP + NH3 + L-Glutamate -> ADP + Phosphate + L-Glutamine + H+ in the cytosol. L-Glutamate:ammonia ligase (ADP-forming) (EC 6.3.1.2), no gene assigned.
- NADPH + 2-Oxoglutarate + L-Glutamine + H+ -> NADP + 2 L-Glutamate in the cytosol. L-Glutamate:NADP+ oxidoreductase (transaminating) (EC 1.4.1.13), no gene assigned.
- 2-Oxoglutarate + L-Aspartate <-> L-Glutamate + Oxaloacetate in the cytosol. L-Aspartate:2-oxoglutarate aminotransferase (EC 2.6.1.1), no gene assigned.
- 2-Oxoglutarate + GABA <-> L-Glutamate + 4-Oxobutanoate in the cytosol. 4-Aminobutanoate:2-oxoglutarate aminotransferase (EC 2.6.1.19), no gene assigned.
- H2O + L-Glutamine -> NH3 + L-Glutamate in the cytosol. L-Glutamine amidohydrolase (EC 3.5.1.2, 3.5.1.38, 6.3.5.5), no gene assigned.
- H2O + ATP + L-Aspartate + L-Glutamine -> PPi + AMP + L-Glutamate + L-Asparagine in the cytosol. L-aspartate:L-glutamine amido-ligase (AMP-forming) (EC 6.3.5.4), no gene assigned.
- L-Glutamine + D-fructose-6-phosphate -> L-Glutamate + D-Glucosamine phosphate in the cytosol. L-Glutamine:D-fructose-6-phosphate aminotransferase (hexose (EC 2.6.1.16), no gene assigned.
- NADPH + NH3 + 2-Oxoglutarate + H+ -> H2O + NADP + L-Glutamate in the cytosol. L-Glutamate:NADP+ oxidoreductase (deaminating) (EC 1.4.1.3, 1.4.1.4), no gene assigned.
- H2O + O2 + L-Aspartate -> NH3 + H2O2 + Oxaloacetate in the cytosol. L-Aspartic acid:oxygen oxidoreductase (deaminating) (EC 1.4.3.2, 1.4.3.16), no gene assigned.
- NADH + NH3 + Pyruvate + H+ -> H2O + NAD + L-Alanine in the cytosol. L-Alanine:NAD+ oxidoreductase (deaminating) (EC 1.4.1.1), no gene assigned.
- L-Aspartate -> NH3 + Fumarate in the cytosol. L-Aspartate ammonia-lyase (EC 3.5.1.38, 4.3.1.1), no gene assigned.
- L-Aspartate <-> D-Aspartate in the cytosol. L-Aspartate racemase (EC 5.1.1.13), no gene assigned.
- ATP + L-Aspartate + Citrulline <-> PPi + AMP + L-Argininosuccinate in the cytosol. L-Citrulline:L-aspartate ligase (AMP-forming) (EC 6.3.4.5), no gene assigned.
- L-Argininosuccinate -> L-Arginine + Fumarate in the cytosol. N-(L-Argininosuccinate) arginie-lyase (EC 4.3.2.1), no gene assigned.